One subsystem of Gut microbiome atlas model msp_0145, a genome-scale metabolic model of Parasutterella excrementihominis (metagenomic species pangenome msp_0145): 6 reactions.
The model file names no subsystems; reactions are grouped by the subsystem or pathway that their identifiers have in BiGG, VMH, KEGG or MetaCyc, so a group may be only a fragment of its pathway.

1. L-Fuculose-1-phosphate lactaldehyde-lyase, EC 4.1.2.17
   L-Fuculose1-phosphate <-> Glycerone-phosphate + L-Lactaldehyde  (cytosol)

2. D-Fructose 1-phosphate D-glyceraldehyde-3-phosphate-lyase, EC 4.1.2.13
   D-fructose-1-phosphate -> Glycerone-phosphate + D-Glyceraldehyde  (cytosol)

3. Protein-N(pai)-phosphohistidine:sugar N(pai)-phosphotransferase, EC 2.7.1.69
   H+ + D-Mannose + Protein N-pros-phosphohistidine -> D-mannose-6-phosphate + Protein histidine  (cytosol)

4. D-Mannose 6-phosphate 1,6-phosphomutase, EC 5.4.2.8
   D-mannose-6-phosphate <-> D-Mannose1-phosphate  (cytosol)

5. GTP:alpha-D-mannose-1-phosphate guanylyltransferase, EC 2.7.7.13
   GTP + D-Mannose1-phosphate <-> PPi + GDP-mannose  (cytosol)

6. GDPmannose 4,6-hydro-lyase, EC 4.2.1.47
   GDP-mannose -> H2O + GDP-4-dehydro-D-rhamnose  (cytosol)

Subsystem: Fructose and mannose metabolism